Arginine biosynthesis - Buchnera aphidicola BCc
KEGG pathway bcc00220
Organism: Buchnera aphidicola BCc (Prokaryotes > Bacteria > Enterobacteria > Buchnera)
Projected from a reference pathway through KEGG orthologs, so not all of it need apply to this organism.
Class: Metabolism > Amino acid metabolism

Arginine biosynthesis, ornithine => arginine (module M00844, complete in this genome):
(1) Carbamoyl phosphate + L-Ornithine => L-Citrulline. Carbamoyl phosphate + L-Ornithine <=> Orthophosphate + L-Citrulline (R01398, EC 2.1.3.3). Catalysed by ornithine carbamoyltransferase: argF (BCc_224).
(2) L-Citrulline + L-Aspartate => N-(L-Arginino)succinate. ATP + L-Citrulline + L-Aspartate <=> AMP + Diphosphate + N-(L-Arginino)succinate (R01954, EC 6.3.4.5). Catalysed by argininosuccinate synthase: argG (BCc_032).
(3) N-(L-Arginino)succinate => L-Arginine + Fumarate. N-(L-Arginino)succinate <=> Fumarate + L-Arginine (R01086, EC 4.3.2.1). Catalysed by argininosuccinate lyase: argH (BCc_033).

Further reactions:
* N-Acetyl-L-glutamate => N-Acetyl-L-glutamate 5-phosphate. ATP + N-Acetyl-L-glutamate <=> ADP + N-Acetyl-L-glutamate 5-phosphate (R02649, EC 2.7.2.8). Catalysed by acetylglutamate kinase: argB (BCc_031).
* L-Glutamine => Carbamoyl phosphate. 2 ATP + L-Glutamine + HCO3- + H2O <=> 2 ADP + Orthophosphate + L-Glutamate + Carbamoyl phosphate (R00575, EC 6.3.5.5). Catalysed by carbamoyl-phosphate synthase large subunit: carB (BCc_090); carbamoyl-phosphate synthase small subunit: carA (BCc_091).
* L-Glutamine => Ammonia. L-Glutamine + H2O <=> L-Glutamate + Ammonia (R00256, EC 6.3.5.5). Catalysed by carbamoyl-phosphate synthase large subunit: carB; carbamoyl-phosphate synthase small subunit: carA.

Modules complete in this genome:
* Arginine biosynthesis, ornithine => arginine (M00844)
